Vitamin B6 metabolism in Lactobacillus taiwanensis
Subsystem of Lactobacillus taiwanensis strain 114e (Tjmoutinho/Lactobacillus), a genome-scale metabolic model of Lactobacillus taiwanensis. It holds 5 reactions and 2 genes.
The model file names no subsystems; reactions are grouped by the subsystem or pathway that their identifiers have in BiGG, VMH, KEGG or MetaCyc, so a group may be only a fragment of its pathway.

- H2O + NAD + D-Erythrose4-phosphate => NADH + 2 H+ + 4-Phosphoerythronate in the cytosol. D-erythrose 4-phosphate:NAD+ oxidoreductase (EC 1.2.1.72), encoded by 508451_._14_._peg_._680.
- ATP + Pyridoxal <=> ADP + Pyridoxal phosphate + H+ in the cytosol. ATP:pyridoxal 5'-phosphotransferase (EC 2.7.1.35), encoded by 508451_._14_._peg_._868.
- ATP + Pyridoxol <=> ADP + H+ + Pyridoxine phosphate in the cytosol. ATP:pyridoxine 5'-phosphotransferase (EC 2.7.1.-, 2.7.1.35), encoded by 508451_._14_._peg_._868.
- ATP + PM <=> ADP + H+ + Pyridoxamine phosphate in the cytosol. ATP:pyridoxal 5'-phosphotransferase (EC 2.7.1.35), encoded by 508451_._14_._peg_._868.
- L-Glutamine + Glyceraldehyde3-phosphate + D-Ribulose5-phosphate => 3 H2O + Phosphate + Pyridoxal phosphate + L-Glutamate + H+ in the cytosol. Pyridoxal 5-phosphate synthase, no gene assigned.